Valine, leucine, and isoleucine metabolism in Escherichia coli 1 2264
Subsystem of AGORA2 Escherichia coli 1 2264, a genome-scale metabolic model of Escherichia coli 1 2264, version 2.01. It holds 33 reactions and 41 genes.

1. acyl-CoA dehydrogenase (Isobutiryl-CoA) (ACOADH2), EC 1.3.8.1
   2 isobutyryl-CoA(4-) + O2 -> 2 2-Methylprop-2-enoyl-CoA + 2 H2O  (cytosol)
   Genes: EC12264_RS20645

2. (2S)-alpha-Leucine 2,3-aminomutase (ALAM)
   L-leucine <-> (3R)-beta-Leucine  (cytosol)
   Genes: EC12264_RS18865

3. dihydroxy-acid dehydratase (2,3-dihydroxy-3-methylbutanoate) (DHAD1), EC 4.2.1.9
   (R)-2,3-Dihydroxy-3-methylbutanoate -> 3-methyl-2-oxobutanoate + H2O  (cytosol)
   Genes: 869675.4.3255.peg

4. 3-methyl-2-oxobutanoate synthase (3MOBS), EC 2.3.3.13, 4.1.3.12
   3-Carboxy-3-hydroxy-4-methylpentanoate + CoA + H+ <-> 3-methyl-2-oxobutanoate + Acetyl-CoA + H2O  (cytosol)
   Genes: 869675.4.5261.peg

5. Valine Transaminase (VALTA), EC 2.6.1.42, 2.6.1.6
   2-Oxoglutarate + L-valine <-> 3-methyl-2-oxobutanoate + L-glutamate  (cytosol)
   Genes: 869675.4.3254_18.peg

6. Valine-pyruvate aminotransferase, reversible (VPAMTr), EC 2.6.1.66
   Pyruvate + L-valine <-> 3-methyl-2-oxobutanoate + L-alanine  (cytosol)
   Genes: 869675.4.1854.peg

7. Isoleucine Transaminase (ILETA), EC 2.6.1.42
   2-Oxoglutarate + L-isoleucine <-> 3-methyl-2-oxopentanoate + L-glutamate  (cytosol)
   Genes: 869675.4.3254_18.peg

8. 2-oxoisovalerate dehydrogenase (acylating; 3-methyl-2-oxopentanoate) (OIVD3), EC 1.2.1.25
   3-methyl-2-oxopentanoate + CoA + NAD+ -> 2-methylbutanoyl-CoA(4-) + CO2 + NADH  (cytosol)

9. (S)-2-methylbutanoyl-CoA:oxygen 2,3-oxidoreductase (ACOAD20), EC 1.3.8.1
   2 2-methylbutanoyl-CoA(4-) + O2 -> 2 2-methylcrotonoyl-CoA(4-) + 2 H2O  (cytosol)
   Genes: EC12264_RS20645

10. Leucine Transaminase (LEUTA), EC 2.6.1.42, 2.6.1.6, 2.6.1.67
   2-Oxoglutarate + L-leucine <-> 4-methyl-2-oxopentanoate + L-glutamate  (cytosol)
   Genes: 869675.4.3254_18.peg

11. 2-oxoisovalerate dehydrogenase (acylating; 4-methyl-2-oxopentaoate) (OIVD1r), EC 1.2.1.25
   4-methyl-2-oxopentanoate + CoA + NAD+ <-> CO2 + Isovaleryl-CoA + NADH  (cytosol)

12. 3 hydroxyisobutyrate dehydrogenase (HIBD), EC 1.1.1.31
   3-hydroxy-2-methylpropanoate + NAD+ -> 2-methyl-3-oxopropanoate + H+ + NADH  (cytosol)
   Genes: EC12264_RS09765 or EC12264_RS18510

13. (2R,3S)-3-methylmalate:NAD+ oxidoreductase (IPMD2)
   D-erythro-3-Methylmalate + NAD+ -> 2-Oxobutanoate + CO2 + NADH  (cytosol)
   Genes: 869675.4.5262.peg

14. (S)-2-Aceto-2-hydroxybutanoate pyruvate-lyase (carboxylating) (ACHBPL), EC 2.2.1.6
   2-Oxobutanoate + Hydroxy ethyl Thiamin diphosphate <-> (S)-2-Aceto-2-hydroxybutanoate + Thiamine diphosphate  (cytosol)
   Genes: 869675.4.1013_7.peg or 869675.4.3155_7.peg or 869675.4.3156_6.peg or 869675.4.3252_6.peg or 869675.4.3253_7.peg or 869675.4.5257_7.peg or 869675.4.5258_6.peg

15. (S)-2-Aceto-2-hydroxybutanoate isomerase (2AHBUTI), EC 1.1.1.86, 5.4.99.3
   (S)-2-Aceto-2-hydroxybutanoate <-> (R)-3-Hydroxy-3-methyl-2-oxopentanoate  (cytosol)
   Genes: (WP_001296985.1 or EC12264_RS10110) or (WP_001296985.1 or EC12264_RS10110)

16. (R)-2,3-Dihydroxy-3-methylpentanoate:NADP+ oxidoreductase (23DHMPO), EC 1.1.1.86
   (R)-2,3-Dihydroxy-3-methylpentanoate + NADP+ <-> (R)-3-Hydroxy-3-methyl-2-oxopentanoate + H+ + NADPH  (cytosol)
   Genes: (EC12264_RS10110 or WP_001296985.1) or (EC12264_RS10110 or WP_001296985.1)

17. ketol-acid reductoisomerase (2-Acetolactate) (KARA2), EC 1.1.1.86
   (S)-2-Aceto-2-hydroxybutanoate + H+ + NADPH <-> (R)-2,3-Dihydroxy-3-methylpentanoate + NADP+  (cytosol)
   Genes: 869675.4.3258.peg

18. Dihydroxy-acid dehydratase (2,3-dihydroxy-3-methylpentanoate) (DHAD2), EC 4.2.1.9
   (R)-2,3-Dihydroxy-3-methylpentanoate -> 3-methyl-2-oxopentanoate + H2O  (cytosol)
   Genes: 869675.4.3255.peg

19. pyruvatethiamin diphosphate acetaldehydetransferase (ACLS_a), EC 2.2.1.6
   H+ + Pyruvate + Thiamine diphosphate -> CO2 + Hydroxy ethyl Thiamin diphosphate  (cytosol)
   Genes: ((EC12264_RS10140 or EC12264_RS00930 or EC12264_RS10625) and (WP_001252744.1 or EC12264_RS10630 or EC12264_RS10135 or EC12264_RS0225690 or EC12264_RS00935 or EC12264_RS20505)) or (WP_000003820.1 or EC12264_RS01100) or (WP_000168480.1 or WP_001315617.1)

20. 2-Acetolactate pyruvate-lyase (carboxylating) (ACLS_b), EC 2.2.1.6
   (S)-2-Acetolactate + Thiamine diphosphate <-> Hydroxy ethyl Thiamin diphosphate + Pyruvate  (cytosol)
   Genes: 869675.4.1013_7.peg or 869675.4.3155_7.peg or 869675.4.3156_6.peg or 869675.4.3252_6.peg or 869675.4.3253_7.peg or 869675.4.5257_7.peg or 869675.4.5258_6.peg

21. acetolactate synthase (ACLS), EC 2.2.1.6
   H+ + 2 Pyruvate -> (S)-2-Acetolactate + CO2  (cytosol)
   Genes: WP_000168480.1 or WP_001315617.1

22. (S)-2-Acetolactate isomerase (ALACI), EC 5.4.99.3, 1.1.1.86
   (S)-2-Acetolactate <-> 2-Oxo-3-hydroxyisovalerate  (cytosol)
   Genes: 869675.4.3258.peg

23. ketol-acid reductoisomerase (2,3-dihydroxy-3-methylbutanoate) (KARA3), EC 1.1.1.86
   (R)-2,3-Dihydroxy-3-methylbutanoate + NADP+ <-> 2-Oxo-3-hydroxyisovalerate + H+ + NADPH  (cytosol)
   Genes: 869675.4.3258.peg

24. ketol-acid reductoisomerase (2,3-dihydroxy-3-methylbutanoate) (KARA1), EC 1.1.1.86
   (R)-2,3-Dihydroxy-3-methylbutanoate + NADP+ <-> (S)-2-Acetolactate + H+ + NADPH  (cytosol)
   Genes: 869675.4.3258.peg

25. Lipoamide synthase (LPAMS), EC 1.2.4.1
   S-Acetyldihydrolipoamide + Thiamine diphosphate -> Hydroxy ethyl Thiamin diphosphate + lipoamide  (cytosol)
   Genes: EC12264_RS01100 or WP_000003820.1

26. 3-isopropylmalate dehydrogenase (EC 1.1.1.85) (IPMDr)
   3-Carboxy-2-hydroxy-4-methylpentanoate + NAD+ <-> 3-Carboxy-4-methyl-2-oxopentanoate + H+ + NADH  (cytosol)
   Genes: 869675.4.5262.peg

27. 2-Oxo-4-methyl-3-carboxypentanoate decarboxylation (OMCDC), EC 1.1.1.85
   3-Carboxy-4-methyl-2-oxopentanoate + H+ -> 4-methyl-2-oxopentanoate + CO2  (cytosol)

28. 3-isopropylmalate dehydratase (IPPMIa), EC 4.2.1.33
   3-Carboxy-2-hydroxy-4-methylpentanoate <-> 2-Isopropylmaleate + H2O  (cytosol)
   Genes: 869675.4.5263_15.peg or 869675.4.5264_16.peg

29. 2-isopropylmalate hydratase (IPPMIb), EC 4.2.1.33
   2-Isopropylmaleate + H2O <-> 3-Carboxy-3-hydroxy-4-methylpentanoate  (cytosol)
   Genes: 869675.4.5263_15.peg or 869675.4.5264_16.peg

30. 2-Methylacetyl-CoA thiolase (MACCOAT), EC 2.3.1.16
   2-methylacetoacetyl-CoA(4-) + CoA -> Acetyl-CoA + Propanoyl-CoA  (cytosol)
   Genes: WP_000531954.1 or WP_000438727.1 or EC12264_RS18505 or EC12264_RS09770

31. Methylmalonyl Coenzyme A Decarboxylase (MMCD), EC 4.1.1.9
   H+ + (S)-methylmalonyl-CoA(5-) -> CO2 + Propanoyl-CoA  (cytosol)
   Genes: EC12264_RS04495 or WP_000122080.1

32. (2R,3S)-2-methylmalyl-CoA hydro-lyase (2-methylfumaryl-CoA-forming) (MMCOAHL)
   L-erythro-3-Methylmalyl-CoA <-> H2O + H+ + Mesaconyl-CoA  (cytosol)
   Genes: EC12264_RS18510 or EC12264_RS09765

33. methylmalonate-semialdehyde dehydrogenase (propanol) (MMSAD2), EC 1.2.1.27
   CoA + NAD+ + Propanal -> H+ + NADH + Propanoyl-CoA  (cytosol)
   Genes: EC12264_RS20075